Path2Models BMID000000141480: Selenocompound metabolism
Organism: Bordetella pertussis (strain CS)
6 reactions and 8 genes.
The model assigns no subsystems; reactions are grouped by the KEGG pathway of their KEGG reaction, so a group may be only a fragment of its pathway. Arrows are two-way because the pipeline did not curate directions.

1. Hydrogen selenide:NADP+ oxidoreductase, EC 1.8.1.2, 1.8.1.9
   2 H(+) + 3 H2O + 3 NADP(+) + hydrogen selenide <-> 5 H(+) + selenous acid + 3 NADPH  (intracellular)
   Genes: BPTD_0396 or BPTD_2432
   KEGG R03596

2. ATP:selenate adenylyltransferase, EC 2.7.7.4
   2 H(+) + selenic acid + ATP <-> 2 H(+) + diphosphate(3-) + adenosine 5'-phosphoselenate  (intracellular)
   Genes: BPTD_0966
   KEGG R04929

3. Selenomethionine:tRNAMet ligase (AMP-forming), EC 6.1.1.10
   diphosphate(3-) + AMP + Sem-tRNA(Met) <-> L-selenomethionine + ATP + tRNA(Met)  (intracellular)
   Genes: BPTD_0177
   KEGG R04773

4. 5-methyltetrahydropteroyltri-L-glutamate:L-selenohomocysteine Se-methyltransferase, EC 2.1.1.13, 2.1.1.14
   5 H(+) + L-selenomethionine + tetrahydropteroyltri-L-glutamate(4-) <-> 5 H(+) + selenohomocysteine + 5-methyltetrahydropteroyltri-L-glutamate(4-)  (intracellular)
   Genes: BPTD_2503 or BPTD_3541
   KEGG R09365

5. Selenocystathionine L-homocysteine-lyase (deaminating), EC 4.4.1.8
   2 H(+) + NH4(+) + pyruvate + selenohomocysteine <-> 2 H(+) + L-selenocystathionine + H2O  (intracellular)
   Genes: BPTD_0110 or BPTD_0812
   KEGG R04941

6. methaneselenol:NADP+ oxidoreductase, EC 1.8.1.9
   2 H2O + 2 NADP(+) + methylselenol <-> 2 H(+) + Methylselenic acid + 2 NADPH  (intracellular)
   Genes: BPTD_0396 or BPTD_2432
   KEGG R09372